Peptide metabolism in Streptococcus pneumoniae GA07643
Subsystem of AGORA2 Streptococcus pneumoniae GA07643, a genome-scale metabolic model of Streptococcus pneumoniae GA07643, version 2.01. It holds 18 reactions and 2 genes.

1. Hydrolysis of L-alanyl-L-aspartate, EC 3.4.11.23
   L-alanyl-L-aspartate + Water ⇌ L-alanine + L-aspartate  (cytosol)
   Genes: SPAR14_RS08205 or SPAR14_RS03985

2. Hydrolysis of L-alanyl-L-glutamine, EC 3.4.11.23
   L-alanyl-L-glutamine + Water ⇌ L-alanine + L-glutamine  (cytosol)
   Genes: SPAR14_RS08205 or SPAR14_RS03985

3. Hydrolysis of L-alanyl-L-glutamate, EC 3.4.11.23
   L-alanyl-L-glutamate + Water ⇌ L-alanine + L-glutamate  (cytosol)
   Genes: SPAR14_RS08205 or SPAR14_RS03985

4. Hydrolysis of L-alanylglycine, EC 3.4.11.23
   L-alanylglycine + Water ⇌ L-alanine + Glycine  (cytosol)
   Genes: SPAR14_RS08205 or SPAR14_RS03985

5. Hydrolysis of L-alanyl-L-histidine, EC 3.4.11.23
   L-alanyl-L-histidine + Water ⇌ L-alanine + L-histidine  (cytosol)
   Genes: SPAR14_RS08205 or SPAR14_RS03985

6. Hydrolysis of L-alanyl-L-leucine, EC 3.4.11.23
   L-alanyl-L-leucine + Water ⇌ L-alanine + L-leucine  (cytosol)
   Genes: SPAR14_RS08205 or SPAR14_RS03985

7. Hydrolysis of L-alanyl-L-threonine, EC 3.4.11.23
   L-alanyl-L-threonine + Water ⇌ L-alanine + L-threonine  (cytosol)
   Genes: SPAR14_RS08205 or SPAR14_RS03985

8. Hydrolysis of L-methionyl-L-alanine, EC 3.4.11.23
   Water + L-methionyl-L-alanine ⇌ L-alanine + L-methionine  (cytosol)
   Genes: SPAR14_RS08205 or SPAR14_RS03985

9. Hydrolysis of Glycyl-L-methionine, EC 3.4.11.23
   Glycyl-L-methionine + Water ⇌ Glycine + L-methionine  (cytosol)
   Genes: SPAR14_RS08205 or SPAR14_RS03985

10. Hydrolysis of Glycyl-L-asparagine, EC 3.4.11.23
   Glycyl-L-asparagine + Water ⇌ L-asparagine + Glycine  (cytosol)
   Genes: SPAR14_RS08205 or SPAR14_RS03985

11. Hydrolysis of Glycyl-L-aspartate, EC 3.4.11.23
   Glycyl-L-aspartate + Water ⇌ L-aspartate + Glycine  (cytosol)
   Genes: SPAR14_RS08205 or SPAR14_RS03985

12. Hydrolysis of Glycyl-L-glutamine, EC 3.4.11.23
   Glycyl-L-glutamine + Water ⇌ L-glutamine + Glycine  (cytosol)
   Genes: SPAR14_RS08205 or SPAR14_RS03985

13. Hydrolysis of Glycyl-L-glutamate, EC 3.4.11.23
   Glycyl-L-glutamate + Water ⇌ L-glutamate + Glycine  (cytosol)
   Genes: SPAR14_RS08205 or SPAR14_RS03985

14. Hydrolysis of Glycylleucine, EC 3.4.11.2
   Glycylleucine + Water ⇌ Glycine + L-leucine  (cytosol)
   Genes: SPAR14_RS08205 or SPAR14_RS03985

15. Hydrolysis of Glycylphenylalanine, EC 3.4.11.2
   Glycylphenylalanine + Water ⇌ Glycine + L-phenylalanine  (cytosol)
   Genes: SPAR14_RS08205 or SPAR14_RS03985

16. Hydrolysis of Prolylglycine, EC 3.4.13.18
   Glycylproline + Water ⇌ Glycine + L-proline  (cytosol)
   Genes: SPAR14_RS08205 or SPAR14_RS03985

17. Hydrolysis of Glycyl-L-tyrosine, EC 3.4.11.23
   Glycyl-L-tyrosine + Water ⇌ Glycine + L-tyrosine  (cytosol)
   Genes: SPAR14_RS08205 or SPAR14_RS03985

18. Gly-Cys aminopeptidase
   Gly-Cys + Water → L-cysteine + Glycine  (cytosol)
   Genes: SPAR14_RS08205 or SPAR14_RS03985

Genes: SPAR14_RS08205, SPAR14_RS03985